Phenylalanine, tyrosine and tryptophan biosynthesis in Synechocystis sp. PCC 6803
Subsystem of Synechocystis sp. PCC 6803_GCF_000009725.1.seed (wupeng1998/PEAR), a genome-scale metabolic model of Synechocystis sp. PCC 6803. It holds 19 reactions and 17 genes.
The model file names no subsystems; reactions are grouped by the subsystem or pathway that their identifiers have in BiGG, VMH, KEGG or MetaCyc, so a group may be only a fragment of its pathway.

1. L-arogenate:NADP+ oxidoreductase, EC 1.3.1.78, 1.3.1.79
   NADP + Pretyrosine => NADPH + CO2 + L-Tyrosine  (cytosol)
   Genes: WP_010872597.1

2. ATP:shikimate 3-phosphotransferase, EC 2.7.1.71
   ATP + Shikimate => ADP + H+ + 3-phosphoshikimate  (cytosol)
   Genes: WP_010871441.1

3. Phosphoenolpyruvate:3-phosphoshikimate 5-O-(1-carboxyvinyl)-transferase, EC 2.5.1.19
   Phosphoenolpyruvate + 3-phosphoshikimate <=> Phosphate + 5-O--1-Carboxyvinyl-3-phosphoshikimate  (cytosol)
   Genes: WP_010873100.1

4. 5-O-(1-Carboxyvinyl)-3-phosphoshikimate phosphate-lyase (chorismate-forming), EC 4.2.3.5
   5-O--1-Carboxyvinyl-3-phosphoshikimate => Phosphate + Chorismate  (cytosol)
   Genes: WP_010872045.1

5. Chorismate pyruvate-lyase (amino-accepting), EC 4.1.3.27
   L-Glutamine + Chorismate => Pyruvate + L-Glutamate + H+ + Anthranilate  (cytosol)
   Genes: WP_010871318.1 and WP_014407140.1

6. N-(5-Phospho-D-ribosyl)anthranilate:pyrophosphate phosphoribosyl-transferase, EC 2.4.2.18
   Anthranilate + PRPP => PPi + H+ + N-5-phosphoribosyl-anthranilate  (cytosol)
   Genes: WP_010872292.1

7. N-(5-Phospho-beta-D-ribosyl)anthranilate ketol-isomerase, EC 5.3.1.24
   N-5-phosphoribosyl-anthranilate <=> 1-(2-carboxyphenylamino)-1-deoxyribulose 5-phosphate  (cytosol)
   Genes: WP_010873159.1

8. 1-(2-Carboxyphenylamino)-1-deoxy-D-ribulose-5-phosphate carboxy-lyase(cyclizing), EC 4.1.1.48
   H+ + 1-(2-carboxyphenylamino)-1-deoxyribulose 5-phosphate => H2O + CO2 + Indoleglycerol phosphate  (cytosol)
   Genes: WP_010874086.1

9. (1S,2R)-1-C-(indol-3-yl)glycerol 3-phosphate D-glyceraldehyde-3-phosphate-lyase, EC 4.1.2.8, 4.2.1.20
   Indoleglycerol phosphate <=> Glyceraldehyde3-phosphate + indol  (cytosol)
   Genes: WP_010874061.1 and WP_010871502.1

10. L-serine hydro-lyase (adding indole; L-tryptophan-forming), EC 4.2.1.122, 4.2.1.20
   L-Serine + indol => H2O + L-Tryptophan  (cytosol)
   Genes: WP_010874061.1 and WP_010871502.1

11. Chorismate pyruvatemutase, EC 5.4.99.5
   Chorismate => Prephenate  (cytosol)
   Genes: WP_010873856.1 or WP_010871453.1

12. Prephenate:NAD+ oxidoreductase(decarboxylating), EC 1.3.1.12
   NAD + Prephenate => NADH + CO2 + p-hydroxyphenylpyruvate  (cytosol)
   Genes: WP_010873100.1

13. prephenate hydro-lyase (decarboxylating; phenylpyruvate-forming), EC 4.2.1.51, 4.2.1.91
   H+ + Prephenate => H2O + CO2 + Phenylpyruvate  (cytosol)
   Genes: WP_010871453.1

14. chorismate pyruvate-lyase (amino-accepting; anthranilate-forming), EC 4.1.3.27
   NH3 + Chorismate => H2O + Pyruvate + H+ + Anthranilate  (cytosol)
   Genes: WP_010871318.1 and WP_014407140.1

15. Shikimate:NADP+ 3-oxidoreductase, EC 1.1.1.25, 1.1.1.282
   NADP + Shikimate <=> NADPH + H+ + 3-Dehydroshikimate  (cytosol)
   Genes: WP_010874181.1

16. Phosphoenolpyruvate:D-erythrose-4-phosphate C-(1-carboxyvinyl)transferase (phosphate hydrolysing, 2-carboxy-2-oxoethyl-forming), EC 2.5.1.54, 4.1.2.15
   H2O + Phosphoenolpyruvate + D-Erythrose4-phosphate => Phosphate + DAHP  (cytosol)
   Genes: WP_010871510.1

17. 2-Dehydro-3-deoxy-D-arabino-heptonate 7-phosphate phosphate-lyase (cyclyzing), EC 4.2.3.4
   DAHP => Phosphate + 5-Dehydroquinate  (cytosol)
   Genes: WP_010872693.1

18. 3-Dehydroquinate hydro-lyase, EC 4.2.1.10
   5-Dehydroquinate => H2O + 3-Dehydroshikimate  (cytosol)
   Genes: WP_010872028.1

19. L-arogenate:NAD+ oxidoreductase, EC 1.3.1.43, 1.3.1.79
   NAD + Pretyrosine => NADH + CO2 + L-Tyrosine  (cytosol)
   Genes: WP_010872597.1

Genes: WP_010874061.1, WP_010871502.1, WP_010872597.1, WP_010871441.1, WP_010873100.1, WP_010872693.1, WP_010871318.1, WP_014407140.1, WP_010873856.1, WP_010871453.1, WP_010874181.1, WP_010872045.1, WP_010873159.1, WP_010872292.1, WP_010872028.1, WP_010871510.1, WP_010874086.1